Pathway: O-Antigen nucleotide sugar biosynthesis - Clostridium acetobutylicum ATCC 824
KEGG pathway cac00541
Organism: Clostridium acetobutylicum ATCC 824 (Prokaryotes > Bacteria > Clostridia > Clostridium)
Derived from the reference map by orthology, which does not show that the pathway is active here.
Class: Metabolism > Glycan biosynthesis and metabolism

The O-antigen is a repetitive glycan polymer with a repeat unit of two to six sugar residues, and comprises the outermost and immunogenic domain of the lipopolysaccharide (map00540). Most of the sugar residues are derived from nucleotide sugars and the genes for their biosynthesis seem to be well conserved among Gram-negative bacterial species. They include UDP-sugars synthesized from Glc-1P via UDP-Glc or from GlcNAc-1P via UDP-GlcNAc, GDP-sugars synthesized from Fru-6P via GDP-Man, and dTDP-sugars and CDP-sugars synthesized from Glc-1P via dTDP-Glc and CDP-Glc, respectively. CMP-sugars are also synthesized from UDP-GlcNAc. The O-antigen nucleotide sugar biosynthesis genes often form gene clusters with glycosyltransferase genes and other processing genes such as for translocation and polymerization.

## dTDP-L-Rha biosynthesis, Glc-1P => dTDP-L-Rha (module M00793, complete in this genome)
1. D-Glucose 1-phosphate => dTDP-glucose. dTTP + D-Glucose 1-phosphate <=> Diphosphate + dTDP-glucose (R02328, EC 2.7.7.24). Catalysed by glucose-1-phosphate thymidylyltransferase: spsI (CA_C2333).
2. dTDP-glucose => dTDP-4-oxo-6-deoxy-D-glucose. dTDP-glucose <=> dTDP-4-oxo-6-deoxy-D-glucose + H2O (R06513, EC 4.2.1.46). Catalysed by dTDP-glucose 4,6-dehydratase: spsJ (CA_C2332).
3. dTDP-4-oxo-6-deoxy-D-glucose <=> dTDP-4-dehydro-beta-L-rhamnose (R06514, EC 5.1.3.13). Catalysed by dTDP-4-dehydrorhamnose 3,5-epimerase: CA_C2331.
4. dTDP-4-dehydro-beta-L-rhamnose => dTDP-L-rhamnose. dTDP-L-rhamnose + NADP+ <=> dTDP-4-dehydro-beta-L-rhamnose + NADPH + H+ (R02777, EC 1.1.1.133). Catalysed by dTDP-4-dehydrorhamnose reductase: CA_C2315, CA_P0122.

## GDP-L-Fuc biosynthesis, GDP-Man => GDP-L-Fuc (module M01016, complete in this genome)
1. GDP-mannose => GDP-4-dehydro-6-deoxy-D-mannose. GDP-mannose <=> GDP-4-dehydro-6-deoxy-D-mannose + H2O (R00888, EC 4.2.1.47). Catalysed by GDPmannose 4,6-dehydratase: CA_C2180.
2. GDP-4-dehydro-6-deoxy-D-mannose => GDP-L-fucose. GDP-L-fucose + NADP+ <=> GDP-4-dehydro-6-deoxy-D-mannose + NADPH + H+ (R05692, EC 1.1.1.271). Catalysed by GDP-L-fucose synthase: CA_C2179.

## Further reactions
- 2,4-Bis(acetamido)-2,4,6-trideoxy-beta-L-altropyranose => Pseudaminic acid. 2,4-Bis(acetamido)-2,4,6-trideoxy-beta-L-altropyranose + Phosphoenolpyruvate + H2O <=> Pseudaminic acid + Orthophosphate (R09841, EC 2.5.1.97). Catalysed by pseudaminic acid synthase: spsE (CA_C2187).
- UDP-N-acetyl-alpha-D-glucosamine => UDP-N-acetyl-2-amino-2-deoxy-D-glucuronate. UDP-N-acetyl-alpha-D-glucosamine + 2 NAD+ + H2O <=> UDP-N-acetyl-2-amino-2-deoxy-D-glucuronate + 2 NADH + 2 H+ (R00421, EC 1.1.1.136). Catalysed by UDP-N-acetyl-D-glucosamine dehydrogenase: CA_C3310.
- UDP-N-acetyl-alpha-D-glucosamine <=> UDP-N-acetyl-D-mannosamine (R00420, EC 5.1.3.14). Catalysed by UDP-N-acetylglucosamine 2-epimerase (non-hydrolysing): CA_C2874, CA_C3064.
- D-Mannose 1-phosphate <=> GDP-mannose. GTP + D-Mannose 1-phosphate <=> Diphosphate + GDP-mannose (R00885, EC 2.7.7.13). Catalysed by mannose-1-phosphate guanylyltransferase: CA_C2968, CA_C3058, CA_C3072.
- D-Glucose 1-phosphate <=> UDP-glucose. UTP + D-Glucose 1-phosphate <=> Diphosphate + UDP-glucose (R00289, EC 2.7.7.9). Catalysed by UTP--glucose-1-phosphate uridylyltransferase: CA_C2250, CA_C2335.
- N-Acetyl-alpha-D-glucosamine 1-phosphate => UDP-N-acetyl-alpha-D-glucosamine. UTP + N-Acetyl-alpha-D-glucosamine 1-phosphate <=> Diphosphate + UDP-N-acetyl-alpha-D-glucosamine (R00416, EC 2.7.7.23). Catalysed by bifunctional UDP-N-acetylglucosamine pyrophosphorylase / glucosamine-1-phosphate N-acetyltransferase: glmU (CA_C3222).

## Other genes on the map
- CA_C0794: nucleoside-diphosphate-sugar epimerase [K01784; EC 5.1.3.2]
- CA_C2334: UDP-glucose 4-epimerase [K01784; EC 5.1.3.2]
- GalE (CA_C2960): UDP-galactose 4-epimerase [K01784; EC 5.1.3.2]
- galE (CA_C1429): UDP-glucose 4-epimerase [K01784; EC 5.1.3.2]
- CA_C2169: UDP-galactopyranose mutase [K01854; EC 5.4.99.9]
- pmi (CA_C2918): mannose-6-phosphate isomerase [K01809; EC 5.3.1.8]

## Compounds on the reference map, across all species
UDP-glucose; UDP-N-acetyl-alpha-D-glucosamine; UDP-alpha-D-galactose; D-Fructose 6-phosphate; GDP-mannose; D-Glucose 1-phosphate; CMP-N-acetylneuraminate; UDP-glucuronate; UDP-N-acetyl-D-galactosamine; N-Acetylneuraminate; D-Mannose 6-phosphate; GDP-L-fucose; CDP-glucose; UDP-D-galacturonate; D-Mannose 1-phosphate; N-Acetyl-D-mannosamine; dTDP-4-dehydro-beta-L-rhamnose; dTDP-glucose; UDP-N-acetyl-D-mannosamine; CDP-4-dehydro-6-deoxy-D-glucose; GDP-4-dehydro-6-deoxy-D-mannose; CDP-abequose; UDP-L-iduronate; GDP-6-deoxy-D-talose; GDP-6-deoxy-D-mannose; dTDP-6-deoxy-beta-L-talose; dTDP-L-rhamnose; CDP-3,6-dideoxy-D-glucose; CDP-3,6-dideoxy-D-mannose; UDP-alpha-D-galactofuranose; dTDP-4-amino-4,6-dideoxy-D-glucose; CDP-4-dehydro-3,6-dideoxy-D-glucose; dTDP-4-amino-4,6-dideoxy-D-galactose; N-Acetyl-alpha-D-glucosamine 1-phosphate; UDP-N-acetyl-2-amino-2-deoxy-D-glucuronate; UDP-2-acetamido-4-dehydro-2,6-dideoxyglucose; UDP-2-acetamido-4-amino-2,4,6-trideoxy-alpha-D-glucose; dTDP-4-acetamido-4,6-dideoxy-D-glucose; UDP-N-acetyl-D-mannosaminouronate; dTDP-D-fucose; dTDP-4-oxo-6-deoxy-D-glucose; dTDP-3-oxo-6-deoxy-D-glucose; dTDP-3-amino-3,6-dideoxy-D-glucose; UDP-N-acetyl-D-galactosaminuronic acid; CDP-4-dehydro-3,6-dideoxy-D-glucose epimer; CDP-ascarylose; UDP-2,3-diacetamido-2,3-dideoxy-alpha-D-glucuronate; UDP-2,3-diacetamido-2,3-dideoxy-alpha-D-mannuronate; UDP-2-acetamido-2,6-dideoxy-beta-L-arabino-hexos-4-ulose; dTDP-3-amino-3,6-dideoxy-alpha-D-galactopyranose; dTDP-3-dehydro-6-deoxy-alpha-D-galactopyranose; UDP-4-amino-4,6-dideoxy-N-acetyl-beta-L-altrosamine; UDP-2,4-bis(acetamido)-2,4,6-trideoxy-beta-L-altropyranose; 2,4-Bis(acetamido)-2,4,6-trideoxy-beta-L-altropyranose; Pseudaminic acid; CMP-pseudaminic acid; dTDP-3-acetamido-3,6-dideoxy-alpha-D-galactopyranose; UDP-2-acetamido-3-amino-2,3-dideoxy-alpha-D-glucuronate; UDP-2-acetamido-2-deoxy-alpha-D-ribo-hex-3-uluronate; dTDP-4-acetamido-4,6-dideoxy-alpha-D-galactose; GDP-4-dehydro-3,6-dideoxy-alpha-D-mannose; GDP-beta-L-colitose; GDP-4-amino-4,6-dideoxy-alpha-D-mannose; GDP-4-acetamido-4,6-dideoxy-alpha-D-mannose; dTDP-alpha-D-fucofuranose; UDP-2-acetamido-2,6-dideoxy-beta-L-talose; UDP-2-acetamido-2,6-dideoxy-beta-L-lyxo-4-hexulose; UDP-N-acetyl-beta-L-fucosamine; UDP-2-acetamido-2-deoxy-alpha-D-galacturonamide; UDP-2,3-dideoxy-2-acetamido-3-acetamidino-alpha-D-mannuronic acid; UDP-2-acetamido-4-(D-alanylamino)-2,4,6-trideoxy-alpha-D-glucopyranose; UDP-2-acetamido-4-(D-alanylamino)-2,4,6-trideoxy-alpha-D-mannopyranose; 2-Acetamido-4-(D-alanylamino)-2,4,6-trideoxy-D-mannopyranose; 5-N-Acetyl-7-N-(D-alanyl)-legionaminic acid; CMP-5-N-acetyl-7-N-(D-alanyl)-legionaminic acid; UDP-2,4-diacetamido-2,4,6-trideoxy-beta-L-idose; UDP-2,4-diacetamido-2,4,6-trideoxy-beta-L-gulose; 2,4-Diacetamido-2,4,6-trideoxy-beta-L-gulose; 5,7-Diacetamido-3,5,7,9-tetradeoxy-L-glycero-D-galacto-non-2-ulosonic acid; CMP-5,7-diacetamido-3,5,7,9-tetradeoxy-L-glycero-D-galacto-non-2-ulosonic acid; dTDP-3-acetamido-3,6-dideoxy-alpha-D-glucose; UDP-2-acetamido-2,6-dideoxy-beta-L-mannose; UDP-2-acetamido-2,6-dideoxy-beta-L-glucose; UDP-2-acetamido-2,6-dideoxy-alpha-D-galactose; UDP-2-acetamido-2,6-dideoxy-alpha-D-glucose; UDP-2,6-dideoxy-2-acetamidino-beta-L-galactose; UDP-4-amino-4,6-dideoxy-N-acetyl-beta-L-idosamine; GDP-N-formyl-alpha-D-perosamine; UDP-2-acetamido-4-amino-2,4,6-trideoxy-D-galactose; UDP-2-acetamido-2-deoxy-L-altruronic acid

## Modules complete in this genome
- dTDP-L-Rha biosynthesis, Glc-1P => dTDP-L-Rha (M00793)
- GDP-L-Fuc biosynthesis, GDP-Man => GDP-L-Fuc (M01016)
- GDP-DDmanHep biosynthesis, sedoheptulose-7P => GDP-DDmanHep (M01028)

## Related pathways
- Amino sugar and nucleotide sugar metabolism
